Transport, periplasmatic in Acinetobacter lwoffii CIP 70 31 (part 1 of 2)
Subsystem of AGORA2 Acinetobacter lwoffii CIP 70 31, a genome-scale metabolic model of Acinetobacter lwoffii CIP 70 31, version 2.01. It holds 267 reactions.

reaction | equation | compartment | EC | gene rule | PMID
4ABUTtex: 4-Aminobutanoate diffusion extracellular to periplasm | 4-Aminobutanoate [extracellular space] <-> 4-Aminobutanoate [periplasm] | several | - | - | -
ABUTt2rpp: Transport of 4-Aminobutyrate  via Proton Symport, Reversible, periplasmatic | 4-Aminobutanoate [periplasm] + H+ [periplasm] <-> 4-Aminobutanoate [cytosol] + H+ [cytosol] | several | - | - | -
4HPHACtex: 4-hydroxyphenylacetate diffusion extracellular to periplasm | 4-hydroxyphenylacetate [extracellular space] <-> 4-hydroxyphenylacetate [periplasm] | several | - | - | -
HPACt2rpp: hydroxyphenylacetate transport in via proton symporter, periplasmatic | 4-hydroxyphenylacetate [periplasm] + H+ [periplasm] <-> 4-hydroxyphenylacetate [cytosol] + H+ [cytosol] | several | - | - | -
7A_CZPtex: 7-Aminoclonazepam diffusion extracellular to periplasm | 7-Aminoclonazepam [extracellular space] <-> 7-Aminoclonazepam [periplasm] | several | - | - | -
t7ACZPpp: 7-Aminoclonazepam transport, reversible, hypothetical reaction, periplasmatic | 7-Aminoclonazepam [periplasm] <-> 7-Aminoclonazepam [cytosol] | several | - | - | -
ACACtex: acetoacetate diffusion extracellular to periplasm | Acetoacetate [extracellular space] <-> Acetoacetate [periplasm] | several | - | - | -
ACACt2pp: Acetoacetate Transport via Proton Symport, periplasmatic | Acetoacetate [periplasm] + H+ [periplasm] <-> Acetoacetate [cytosol] + H+ [cytosol] | several | - | - | -
ACALDtex: acetaldehyde diffusion extracellular to periplasm | Acetaldehyde [extracellular space] <-> Acetaldehyde [periplasm] | several | - | - | -
ACALDtpp: Acetaldehyde Reversible Transport, periplasmatic | Acetaldehyde [periplasm] <-> Acetaldehyde [cytosol] | several | - | - | -
ACGAMtex: N-acetyl-D-glucosamine diffusion extracellular to periplasm | N-acetyl-D-glucosamine [extracellular space] <-> N-acetyl-D-glucosamine [periplasm] | several | - | - | -
ACGAptspp: N-Acetyl-D-glucosamine transport via PEP:Pyr PTS, periplasmatic | N-acetyl-D-glucosamine [periplasm] + Phosphoenolpyruvate [cytosol] -> N-acetyl-D-glucosamine 6-phosphate(2-) [cytosol] + Pyruvate [cytosol] | several | - | - | -
ACtex: acetate diffusion extracellular to periplasm | Acetate [extracellular space] <-> Acetate [periplasm] | several | - | - | -
ACtrpp: acetate transporter, periplasmatic | Acetate [periplasm] <-> Acetate [cytosol] | several | - | - | -
ADEtex: Adenine diffusion extracellular to periplasm | Adenine [extracellular space] <-> Adenine [periplasm] | several | - | - | -
ALAASPtex: L-alanyl-L-aspartate diffusion extracellular to periplasm | L-alanyl-L-aspartate [extracellular space] <-> L-alanyl-L-aspartate [periplasm] | several | - | - | -
ALAASPabcpp: L-alanyl-L-aspartate transport via ABC system, periplasmatic | L-alanyl-L-aspartate [periplasm] + ATP [cytosol] + H2O [cytosol] -> ADP [cytosol] + L-alanyl-L-aspartate [cytosol] + H+ [cytosol] + phosphate [cytosol] | several | - | - | -
ALAGLNtex: L-alanyl-L-glutamine diffusion extracellular to periplasm | L-alanyl-L-glutamine [extracellular space] <-> L-alanyl-L-glutamine [periplasm] | several | - | - | -
ALAGLNabcpp: L-alanyl-L-glutamine transport via ABC system, periplasmatic | L-alanyl-L-glutamine [periplasm] + ATP [cytosol] + H2O [cytosol] -> ADP [cytosol] + L-alanyl-L-glutamine [cytosol] + H+ [cytosol] + phosphate [cytosol] | several | - | - | -
ALAGLUtex: L-alanyl-L-glutamate diffusion extracellular to periplasm | L-alanyl-L-glutamate [extracellular space] <-> L-alanyl-L-glutamate [periplasm] | several | - | - | -
ALAGLUabcpp: L-alanyl-L-glutamate transport via ABC system, periplasmatic | L-alanyl-L-glutamate [periplasm] + ATP [cytosol] + H2O [cytosol] -> ADP [cytosol] + L-alanyl-L-glutamate [cytosol] + H+ [cytosol] + phosphate [cytosol] | several | - | - | -
ALAGLYtex: L-alanylglycine diffusion extracellular to periplasm | L-alanylglycine [extracellular space] <-> L-alanylglycine [periplasm] | several | - | - | -
ALAGLYabcpp: L-alanylglycine transport via ABC system, periplasmatic | L-alanylglycine [periplasm] + ATP [cytosol] + H2O [cytosol] -> ADP [cytosol] + L-alanylglycine [cytosol] + H+ [cytosol] + phosphate [cytosol] | several | - | - | -
ALAHIStex: L-alanyl-L-histidine diffusion extracellular to periplasm | L-alanyl-L-histidine [extracellular space] <-> L-alanyl-L-histidine [periplasm] | several | - | - | -
ALAHISabcpp: L-alanyl-L-histidine transport via ABC system, periplasmatic | L-alanyl-L-histidine [periplasm] + ATP [cytosol] + H2O [cytosol] -> ADP [cytosol] + L-alanyl-L-histidine [cytosol] + H+ [cytosol] + phosphate [cytosol] | several | - | - | -
ALALEUtex: L-alanyl-L-leucine diffusion extracellular to periplasm | L-alanyl-L-leucine [extracellular space] <-> L-alanyl-L-leucine [periplasm] | several | - | - | -
ALALEUabcpp: L-alanyl-L-leucine transport via ABC system, periplasmatic | L-alanyl-L-leucine [periplasm] + ATP [cytosol] + H2O [cytosol] -> ADP [cytosol] + L-alanyl-L-leucine [cytosol] + H+ [cytosol] + phosphate [cytosol] | several | - | - | -
ALATHRtex: L-alanyl-L-threonine diffusion extracellular to periplasm | L-alanyl-L-threonine [extracellular space] <-> L-alanyl-L-threonine [periplasm] | several | - | - | -
ALATHRabcpp: L-alanyl-L-threonine transport via ABC system, periplasmatic | L-alanyl-L-threonine [periplasm] + ATP [cytosol] + H2O [cytosol] -> ADP [cytosol] + L-alanyl-L-threonine [cytosol] + H+ [cytosol] + phosphate [cytosol] | several | - | - | -
ALA_Dtex: D-alanine diffusion extracellular to periplasm | D-alanine [extracellular space] <-> D-alanine [periplasm] | several | - | - | -
DALAt2rpp: D-Alanine Transport via Proton Symport, periplasmatic | D-alanine [periplasm] + H+ [periplasm] <-> D-alanine [cytosol] + H+ [cytosol] | several | - | - | -
ALA_Ltex: L-alanine diffusion extracellular to periplasm | L-alanine [extracellular space] <-> L-alanine [periplasm] | several | - | - | -
ALAPAT4tepp: Transport of Alanine via Pat4, periplasmatic | L-alanine [periplasm] <-> L-alanine [cytosol] | several | - | - | -
ALAt2pp: L-alanine transport in via proton symport, periplasmatic | L-alanine [periplasm] + H+ [periplasm] -> L-alanine [cytosol] + H+ [cytosol] | several | - | - | -
ALAt4pp: Alanine-Sodium Symporter, periplasmatic | L-alanine [periplasm] + Sodium [periplasm] -> L-alanine [cytosol] + Sodium [cytosol] | several | - | - | -
ANZPtex: 7-Amino Nitrozepam diffusion extracellular to periplasm | 7-Amino Nitrozepam [extracellular space] <-> 7-Amino Nitrozepam [periplasm] | several | - | - | -
tANZPpp: 7-Amino Nitrozepam transport, reversible, hypothetical reaction, periplasmatic | 7-Amino Nitrozepam [periplasm] <-> 7-Amino Nitrozepam [cytosol] | several | - | - | -
ARBTtex: Arbutin diffusion extracellular to periplasm | Arbutin [extracellular space] <-> Arbutin [periplasm] | several | - | - | -
ARBTptspp: arbutin transport via PEP:Pyr PTS, periplasmatic | Arbutin [periplasm] + Phosphoenolpyruvate [cytosol] -> Arbutin 6-phosphate [cytosol] + Pyruvate [cytosol] | several | - | - | -
ARG_Ltex: L-arginine diffusion extracellular to periplasm | L-arginine [extracellular space] <-> L-arginine [periplasm] | several | - | - | -
ARGt2rpp: L-arganine reversible transport via proton symport, periplasmatic | L-arginine [periplasm] + H+ [periplasm] <-> L-arginine [cytosol] + H+ [cytosol] | several | - | - | -
ASP_Ltex: L-aspartate diffusion extracellular to periplasm | L-aspartate [extracellular space] <-> L-aspartate [periplasm] | several | - | - | -
ASPt2_2ipp: Aspartate transport via proton symport (2 H) irreversible, periplasmatic | L-aspartate [periplasm] + 2 H+ [periplasm] -> L-aspartate [cytosol] + 2 H+ [cytosol] | several | - | - | -
ASPt2rpp: L-aspartate reversible transport via proton symport, periplasmatic | L-aspartate [periplasm] + H+ [periplasm] <-> L-aspartate [cytosol] + H+ [cytosol] | several | - | - | -
BUTSO3tex: butanesulfonate diffusion extracellular to periplasm | butanesulfonate [extracellular space] <-> butanesulfonate [periplasm] | several | - | - | -
BUTSO3abcpp: butanesulfonate transport via ABC system, periplasmatic | ATP [cytosol] + butanesulfonate [periplasm] + H2O [cytosol] -> ADP [cytosol] + butanesulfonate [cytosol] + H+ [cytosol] + phosphate [cytosol] | several | - | - | -
BUTtex: butyrate diffusion extracellular to periplasm | Butyrate [extracellular space] <-> Butyrate [periplasm] | several | - | - | -
BUTt2rpp: Butyrate Transport via Proton Symport, Reversible, periplasmatic | Butyrate [periplasm] + H+ [periplasm] <-> Butyrate [cytosol] + H+ [cytosol] | several | - | - | -
CA2tex: calcium(2+) diffusion extracellular to periplasm | calcium(2+) [extracellular space] <-> calcium(2+) [periplasm] | several | 3.6.3.8 | - | -
CAt4ipp: Calcium transport via proton antiport, irreversible, periplasmatic | calcium(2+) [periplasm] + H+ [cytosol] -> calcium(2+) [cytosol] + H+ [periplasm] | several | - | - | -
CD2abc1pp: cadmium transport out via ABC system, periplasmatic | ATP [cytosol] + Cadmium [cytosol] + H2O [cytosol] -> ADP [cytosol] + Cadmium [periplasm] + H+ [cytosol] + phosphate [cytosol] | several | - | - | -
CD2t6rpp: cadmium transport out via antiport, reversible, periplasmatic | Cadmium [cytosol] + H+ [periplasm] + potassium [periplasm] <-> Cadmium [periplasm] + H+ [cytosol] + potassium [cytosol] | several | - | - | -
CD2tex: Cadmium diffusion extracellular to periplasm | Cadmium [extracellular space] <-> Cadmium [periplasm] | several | - | - | -
Kt1rpp: potassium transport via uniport reversible (facilitated diffusion), periplasmatic | potassium [periplasm] <-> potassium [cytosol] | several | - | - | -
Kt3pp: potassium proton antiporter irreversible, periplasmatic | H+ [periplasm] + potassium [cytosol] -> H+ [cytosol] + potassium [periplasm] | several | - | - | -
Ktex: potassium diffusion extracellular to periplasm | potassium [extracellular space] <-> potassium [periplasm] | several | - | - | -
ZN2t4pp: ZN2t4, periplasmatic | H+ [periplasm] + potassium [periplasm] + Zinc [cytosol] <-> H+ [cytosol] + potassium [cytosol] + Zinc [periplasm] | several | - | - | -
ZN2tex: Zinc diffusion extracellular to periplasm | Zinc [extracellular space] <-> Zinc [periplasm] | several | - | - | -
ZNabcpp: zinc transport via ABC system, periplasmatic | ATP [cytosol] + H2O [cytosol] + Zinc [periplasm] -> ADP [cytosol] + H+ [cytosol] + phosphate [cytosol] + Zinc [cytosol] | several | 3.6.3.5 | - | -
CGLYtex: L-cysteinylglycine diffusion extracellular to periplasm | L-cysteinylglycine [extracellular space] <-> L-cysteinylglycine [periplasm] | several | - | - | -
CGLYabcpp: L-cysteinylglycine transport via ABC system, periplasmatic | ATP [cytosol] + L-cysteinylglycine [periplasm] + H2O [cytosol] -> ADP [cytosol] + L-cysteinylglycine [cytosol] + H+ [cytosol] + phosphate [cytosol] | several | - | - | -
CHLPHNCLtex: Chloramphenicol diffusion extracellular to periplasm | Chloramphenicol [extracellular space] <-> Chloramphenicol [periplasm] | several | - | - | -
tCAPpp: Chloramphenicol transport, reversible, hypothetical reaction, periplasmatic | Chloramphenicol [periplasm] <-> Chloramphenicol [cytosol] | several | - | - | -
CHOLtex: Choline diffusion extracellular to periplasm | Choline [extracellular space] <-> Choline [periplasm] | several | - | - | -
CHLt2rpp: choline transport via proton symport, reversible, periplasmatic | Choline [periplasm] + H+ [periplasm] <-> Choline [cytosol] + H+ [cytosol] | several | - | - | -
CITtex: Citrate diffusion extracellular to periplasm | Citrate [extracellular space] <-> Citrate [periplasm] | several | - | - | -
CITt2pp: citrate transport in via proton symport, periplasmatic | Citrate [periplasm] + H+ [periplasm] -> Citrate [cytosol] + H+ [cytosol] | several | - | - | -
CLtex: Chloride diffusion extracellular to periplasm | Chloride [extracellular space] <-> Chloride [periplasm] | several | - | - | -
r2137pp: Major Facilitator(MFS) TCDB:2.A.1.14.6, periplasmatic | Chloride [periplasm] <-> Chloride [cytosol] | several | - | - | -
CO2tex: carbon dioxide diffusion extracellular to periplasm | CO2 [extracellular space] <-> CO2 [periplasm] | several | - | - | -
CO2tpp: CO2 Transporter via Diffusion, periplasmatic | CO2 [periplasm] <-> CO2 [cytosol] | several | - | - | -
COBALT2tex: Co2+ diffusion extracellular to periplasm | Co2+ [extracellular space] <-> Co2+ [periplasm] | several | - | - | -
COBALTt5pp: cobalt transport in/out via permease (no H+), periplasmatic | Co2+ [cytosol] <-> Co2+ [periplasm] | several | - | - | -
CU2tex: Cu2+ diffusion extracellular to periplasm | Cu2+ [extracellular space] <-> Cu2+ [periplasm] | several | - | - | -
Cuabcpp: Copper transport via ABC system, periplasmatic | ATP [cytosol] + Cu2+ [periplasm] + H2O [cytosol] -> ADP [cytosol] + Cu2+ [cytosol] + H+ [cytosol] + phosphate [cytosol] | several | - | - | -
Cut1pp: Copper export via ATPase, periplasmatic | ATP [cytosol] + Cu2+ [cytosol] + H2O [cytosol] -> ADP [cytosol] + Cu2+ [periplasm] + H+ [cytosol] + phosphate [cytosol] | several | - | - | -
CZPtex: Clonazepam diffusion extracellular to periplasm | Clonazepam [extracellular space] <-> Clonazepam [periplasm] | several | - | - | -
tCZPpp: Clonazepam transport, reversible, hypothetical reaction, periplasmatic | Clonazepam [periplasm] <-> Clonazepam [cytosol] | several | - | - | -
DHCINNMtex: 2,3-dihydroxicinnamic acid diffusion extracellular to periplasm | 2,3-dihydroxicinnamic acid [extracellular space] <-> 2,3-dihydroxicinnamic acid [periplasm] | several | - | - | -
DHCINNMt2rpp: 2,3-dihydroxicinnamic acid transport in via proton symport reversible, periplasmatic | 2,3-dihydroxicinnamic acid [periplasm] + H+ [periplasm] <-> 2,3-dihydroxicinnamic acid [cytosol] + H+ [cytosol] | several | - | - | -
DHPPPNtex: 3-(2,3-Dihydroxyphenyl)propanoate diffusion extracellular to periplasm | 3-(2,3-Dihydroxyphenyl)propanoate [extracellular space] <-> 3-(2,3-Dihydroxyphenyl)propanoate [periplasm] | several | - | - | -
DHPPPNt2rpp: 3-(2,3-Dihydroxyphenyl)propanoate transport in via proton symport reversible, periplasmatic | 3-(2,3-Dihydroxyphenyl)propanoate [periplasm] + H+ [periplasm] <-> 3-(2,3-Dihydroxyphenyl)propanoate [cytosol] + H+ [cytosol] | several | - | - | -
ETHSO3tex: ethanesulfonate diffusion extracellular to periplasm | ethanesulfonate [extracellular space] <-> ethanesulfonate [periplasm] | several | - | - | -
ETHSO3abcpp: ethanesulfonate transport via ABC system, periplasmatic | ATP [cytosol] + ethanesulfonate [periplasm] + H2O [cytosol] -> ADP [cytosol] + ethanesulfonate [cytosol] + H+ [cytosol] + phosphate [cytosol] | several | - | - | -
ETOHtex: ethanol diffusion extracellular to periplasm | Ethanol [extracellular space] <-> Ethanol [periplasm] | several | - | - | -
ETOHt2rpp: ethanol reversible transport via proton symport, periplasmatic | Ethanol [periplasm] + H+ [periplasm] <-> Ethanol [cytosol] + H+ [cytosol] | several | - | - | -
FE2tex: Fe2+ diffusion extracellular to periplasm | Fe2+ [extracellular space] <-> Fe2+ [periplasm] | several | - | - | -
FE2abcpp: iron (II) transport via ABC system, periplasmatic | ATP [cytosol] + Fe2+ [periplasm] + H2O [cytosol] -> ADP [cytosol] + Fe2+ [cytosol] + H+ [cytosol] + phosphate [cytosol] | several | - | - | -
FE3tex: Fe3+ diffusion extracellular to periplasm | Fe3+ [extracellular space] <-> Fe3+ [periplasm] | several | - | - | -
FE3abcpp: iron (III) transport via ABC system, periplasmatic | ATP [cytosol] + Fe3+ [periplasm] + H2O [cytosol] -> ADP [cytosol] + Fe3+ [cytosol] + H+ [cytosol] + phosphate [cytosol] | several | 3.6.3.30 | - | -
FRUtex: D-Fructose diffusion extracellular to periplasm | D-Fructose [extracellular space] <-> D-Fructose [periplasm] | several | - | - | -
FRUptspp: D-fructose transport via PEP:Pyr PTS, periplasmatic | D-Fructose [periplasm] + Phosphoenolpyruvate [cytosol] -> D-Fructose 1-phosphate [cytosol] + Pyruvate [cytosol] | several | - | - | -
FUMtex: Fumarate diffusion extracellular to periplasm | Fumarate [extracellular space] <-> Fumarate [periplasm] | several | - | - | -
FUMt2_2pp: Fumarate transport via proton symport (2 H), periplasmatic | Fumarate [periplasm] + 2 H+ [periplasm] -> Fumarate [cytosol] + 2 H+ [cytosol] | several | - | - | -
GALTtex: galactitol diffusion extracellular to periplasm | galactitol [extracellular space] <-> galactitol [periplasm] | several | - | - | -
GALTptspp: Galactitol transport via PEP:Pyr PTS, periplasmatic | galactitol [periplasm] + Phosphoenolpyruvate [cytosol] -> Galactitol 1-phosphate [cytosol] + Pyruvate [cytosol] | several | - | - | -
GAMtex: D-Glucosamine diffusion extracellular to periplasm | D-Glucosamine [extracellular space] <-> D-Glucosamine [periplasm] | several | - | - | -
GAMptspp: D-glucosamine transport via PEP:Pyr PTS, periplasmatic | D-Glucosamine [periplasm] + Phosphoenolpyruvate [cytosol] -> D-Glucosamine 6-phosphate [cytosol] + Pyruvate [cytosol] | several | - | - | -
GLCNtex: D-gluconate diffusion extracellular to periplasm | D-gluconate [extracellular space] <-> D-gluconate [periplasm] | several | - | - | -
GLC_Dtex: D-glucose diffusion extracellular to periplasm | D-glucose [extracellular space] <-> D-glucose [periplasm] | several | - | - | -
GLCptspp: D-glucose transport via PEP:Pyr PTS, periplasmatic | D-glucose [periplasm] + Phosphoenolpyruvate [cytosol] -> D-Glucose 6-phosphate [cytosol] + Pyruvate [cytosol] | several | - | - | -
GLU_Ltex: L-glutamate diffusion extracellular to periplasm | L-glutamate [extracellular space] <-> L-glutamate [periplasm] | several | - | - | -
GLUt2rpp: L-glutamate transport via proton symport, reversible, periplasmatic | L-glutamate [periplasm] + H+ [periplasm] <-> L-glutamate [cytosol] + H+ [cytosol] | several | - | - | -
GLUt4rpp: Na+/glutamate symport (reversible), periplasmatic | L-glutamate [periplasm] + Sodium [periplasm] <-> L-glutamate [cytosol] + Sodium [cytosol] | several | - | - | -
GLYASNtex: Glycyl-L-asparagine diffusion extracellular to periplasm | Glycyl-L-asparagine [extracellular space] <-> Glycyl-L-asparagine [periplasm] | several | - | - | -
GLYASNabcpp: Glycyl-L-asparagine transport via ABC system, periplasmatic | ATP [cytosol] + Glycyl-L-asparagine [periplasm] + H2O [cytosol] -> ADP [cytosol] + Glycyl-L-asparagine [cytosol] + H+ [cytosol] + phosphate [cytosol] | several | - | - | -
GLYASPtex: Glycyl-L-aspartate diffusion extracellular to periplasm | Glycyl-L-aspartate [extracellular space] <-> Glycyl-L-aspartate [periplasm] | several | - | - | -
GLYASPabcpp: Glycyl-L-aspartate transport via ABC system, periplasmatic | ATP [cytosol] + Glycyl-L-aspartate [periplasm] + H2O [cytosol] -> ADP [cytosol] + Glycyl-L-aspartate [cytosol] + H+ [cytosol] + phosphate [cytosol] | several | - | - | -
GLYCYStex: Gly-Cys diffusion extracellular to periplasm | Gly-Cys [extracellular space] <-> Gly-Cys [periplasm] | several | - | - | -
GLYCYSabcpp: Gly-Cys ABC transporter, periplasmatic | ATP [cytosol] + Gly-Cys [periplasm] + H2O [cytosol] -> ADP [cytosol] + Gly-Cys [cytosol] + H+ [cytosol] + phosphate [cytosol] | several | - | - | -
GLYGLNtex: Glycyl-L-glutamine diffusion extracellular to periplasm | Glycyl-L-glutamine [extracellular space] <-> Glycyl-L-glutamine [periplasm] | several | - | - | -
GLYGLNabcpp: Glycyl-L-glutamine transport via ABC system, periplasmatic | ATP [cytosol] + Glycyl-L-glutamine [periplasm] + H2O [cytosol] -> ADP [cytosol] + Glycyl-L-glutamine [cytosol] + H+ [cytosol] + phosphate [cytosol] | several | - | - | -
GLYGLUtex: Glycyl-L-glutamate diffusion extracellular to periplasm | Glycyl-L-glutamate [extracellular space] <-> Glycyl-L-glutamate [periplasm] | several | - | - | -
GLYGLUabcpp: Glycyl-L-glutamate transport via ABC system, periplasmatic | ATP [cytosol] + Glycyl-L-glutamate [periplasm] + H2O [cytosol] -> ADP [cytosol] + Glycyl-L-glutamate [cytosol] + H+ [cytosol] + phosphate [cytosol] | several | - | - | -
GLYLEUtex: Glycylleucine diffusion extracellular to periplasm | Glycylleucine [extracellular space] <-> Glycylleucine [periplasm] | several | - | - | -
GLYLEUPEPT1tcpp: Transport of Glycylleucine by the Apical Pept1 Amino Acid Transporters, periplasmatic | Glycylleucine [periplasm] + H+ [periplasm] -> Glycylleucine [cytosol] + H+ [cytosol] | several | - | - | -
GLYMETtex: Glycyl-L-methionine diffusion extracellular to periplasm | Glycyl-L-methionine [extracellular space] <-> Glycyl-L-methionine [periplasm] | several | - | - | -
GLYMETabcpp: Glycyl-L-methionine transport via ABC system, periplasmatic | ATP [cytosol] + Glycyl-L-methionine [periplasm] + H2O [cytosol] -> ADP [cytosol] + Glycyl-L-methionine [cytosol] + H+ [cytosol] + phosphate [cytosol] | several | - | - | -
GLYPHEtex: Glycylphenylalanine diffusion extracellular to periplasm | Glycylphenylalanine [extracellular space] <-> Glycylphenylalanine [periplasm] | several | - | - | -
GLYPHEabcpp: Glycyl-L-phenylalanine transport via ABC system, periplasmatic | ATP [cytosol] + Glycylphenylalanine [periplasm] + H2O [cytosol] -> ADP [cytosol] + Glycylphenylalanine [cytosol] + H+ [cytosol] + phosphate [cytosol] | several | - | - | -
GLYPROtex: Glycylproline diffusion extracellular to periplasm | Glycylproline [extracellular space] <-> Glycylproline [periplasm] | several | - | - | -
GLYPROabcpp: Glycyl-L-proline transport via ABC system, periplasmatic | ATP [cytosol] + Glycylproline [periplasm] + H2O [cytosol] -> ADP [cytosol] + Glycylproline [cytosol] + H+ [cytosol] + phosphate [cytosol] | several | - | - | -
GLYTYRtex: Glycyl-L-tyrosine diffusion extracellular to periplasm | Glycyl-L-tyrosine [extracellular space] <-> Glycyl-L-tyrosine [periplasm] | several | - | - | -
GLYTYRabcpp: Glycyl-L-tyrosine transport via ABC system, periplasmatic | ATP [cytosol] + Glycyl-L-tyrosine [periplasm] + H2O [cytosol] -> ADP [cytosol] + Glycyl-L-tyrosine [cytosol] + H+ [cytosol] + phosphate [cytosol] | several | - | - | -
GLYtex: Glycine diffusion extracellular to periplasm | Glycine [extracellular space] <-> Glycine [periplasm] | several | - | - | -
GLYt2rpp: Glycine Reversible Transport via Proton Symport, periplasmatic | Glycine [periplasm] + H+ [periplasm] <-> Glycine [cytosol] + H+ [cytosol] | several | - | - | -
H2Otex: Water diffusion extracellular to periplasm | H2O [extracellular space] <-> H2O [periplasm] | several | - | - | -
H2Otpp: H2O Transport via Diffusion, periplasmatic | H2O [periplasm] <-> H2O [cytosol] | several | - | - | -
H2Stex: Hydrogen sulfide diffusion extracellular to periplasm | Hydrogen sulfide [extracellular space] <-> Hydrogen sulfide [periplasm] | several | - | - | -
HDCAtex: Hexadecanoate (n-C16:0) diffusion extracellular to periplasm | Hexadecanoate (n-C16:0) [extracellular space] <-> Hexadecanoate (n-C16:0) [periplasm] | several | - | - | -
HDCAt2pp: Hexadecanoate transport via proton symport, periplasmatic | H+ [periplasm] + Hexadecanoate (n-C16:0) [periplasm] -> H+ [cytosol] + Hexadecanoate (n-C16:0) [cytosol] | several | - | - | -